One subsystem of Model Exported from COBRA Toolbox (emilpaulitz/PCM), a genome-scale metabolic model of an organism or community that the file does not name: 25 reactions and 43 genes.

- beta-D-glucose 6-phosphate <-> Glucose 1-phosphate in the chloroplast. Phosphoglucomutase (EC 5.4.2.2), encoded by LOC117933642 or lcl_NC_048431.1_prot_XP_034686946.1_780 or lcl_NC_048446.1_prot_XP_034711006.1_745.
- 2 H+, proton + Glucose 1-phosphate <-> D-Glucose 6-phosphate in the chloroplast. alpha-D-glucose 1,6-phosphomutase (EC 5.4.2.2), encoded by LOC117933642 or lcl_NC_048446.1_prot_XP_034711006.1_745.
- D-Glucose 6-phosphate <-> D-Fructose 6-phosphate in the chloroplast. D-glucose-6-phosphate aldose-ketose-isomerase (EC 5.3.1.9), encoded by LOC117906609 or lcl_NC_048448.1_prot_XP_034675601.1_753.
- UDP-Glucose + D-Fructose 6-phosphate -> Uridine diphosphate + H+, proton + Sucrose 6'-phosphate in the chloroplast. UDP-glucose:D-fructose-6-phosphate 2-alpha-D-glucosyltransferase (EC 2.4.1.14), encoded by Potri.018G124700 or Potri.018G025100 or Potri.006G064300 or Potri.017G057800 or Potri.013G095500 or Potri.001G317600. Evidence and GPR from Uniprot or BRENDA
- Adenosine 5-triphosphate + Glucose + H+, proton -> Adenosine 5-diphosphate + D-Glucose 6-phosphate in the chloroplast. ATP:D-glucose 6-phosphotransferase (EC 2.7.1.1, 2.7.1.2), encoded by LOC117906935.
- Adenosine 5-triphosphate + H+, proton + Glucose 1-phosphate -> Diphosphate, Pyrophosphate + ADP-Glucose in the chloroplast. G1P adenylyltransferase (EC 2.7.7.27), encoded by (At1g05610 and At1g27680) or (At1g05610 and At2g21590) or (At1g05610 and At4g39210) or (At1g05610 and At5g19220) or (At1g27680 and lcl_NC_048442.1_prot_XP_034701558.1_780) or (At2g21590 and lcl_NC_048442.1_prot_XP_034701558.1_780) or (At4g39210 and lcl_NC_048442.1_prot_XP_034701558.1_780) or (At5g19220 and lcl_NC_048442.1_prot_XP_034701558.1_780).
- H2O, water + ADP-Glucose -> Adenosine 5-diphosphate + H+, proton + Starch, X+1 glucose units in the chloroplast. starch synthase (EC 2.4.1.21), encoded by LOC117923817 or LOC117931242 or LOC117933849.
- Adenosine 5-triphosphate + H+, proton + D-Fructose -> Adenosine 5-diphosphate + D-Fructose 6-phosphate in the chloroplast. ATP:D-fructose 6-phosphotransferase (EC 2.7.1.1, 2.7.1.4), encoded by LOC117906935 or LOC117930681.
- UDP-Glucose + Starch, X+1 glucose units -> Uridine diphosphate + H+, proton + Starch, X+2 glucose units in the chloroplast. UDP-glucose:glycogen 4-alpha-D-glucosyltransferase (EC 2.4.1.242), encoded by LOC117904518.
- Starch, X+1 glucose units + NDP-glucose <-> NDP + Starch, X+2 glucose units in the chloroplast. NDP-glucose:1,4-alpha-D-glucan 4-alpha-D-glucosyltransferase (EC 2.4.1.242), encoded by LOC117904518.
- NDP-glucose + Starch, X+2 glucose units <-> NDP + Starch, X+3 glucose units in the chloroplast. NDP-glucose:1,4-alpha-D-glucan 4-alpha-D-glucosyltransferase (EC 2.4.1.242), encoded by LOC117904518.
- H2O, water + Starch, X+3 glucose units -> Maltose + Starch, X+1 glucose units in the chloroplast. amylase (EC 3.2.1.1, 3.2.1.2), encoded by (At1g69830 and At2g32290) or (At1g69830 and lcl_NC_048435.1_prot_XP_034686412.1_1189) or (At1g69830 and At4g00490) or (At1g69830 and At4g15210) or (At1g69830 and At4g17090) or (At1g69830 and At5g18670).
- Maltose + Starch, X+1 glucose units -> Glucose + Starch, X+2 glucose units in the chloroplast. disproportionating enzyme (EC 2.4.1.25), encoded by LOC117918727.
- ADP-Glucose + Starch, X+2 glucose units -> Adenosine 5-diphosphate + H+, proton + Starch, X+3 glucose units in the chloroplast. starch synthase (EC 2.4.1.21), encoded by LOC117923817 or LOC117931242 or LOC117933849.
- 2 Starch, X+3 glucose units -> Glucose + Starch, X+5 glucose units in the chloroplast. disproportionating enzyme (EC 2.4.1.25), encoded by LOC117918727.
- H2O, water + Starch, X+5 glucose units -> Maltose + Starch, X+3 glucose units in the chloroplast. amylase (EC 3.2.1.1, 3.2.1.2), encoded by (At1g69830 and At2g32290) or (At1g69830 and lcl_NC_048435.1_prot_XP_034686412.1_1189) or (At1g69830 and At4g00490) or (At1g69830 and At4g15210) or (At1g69830 and At4g17090) or (At1g69830 and At5g18670).
- Maltose + Starch, X+2 glucose units -> Glucose + Starch, X+3 glucose units in the chloroplast. disproportionating enzyme (EC 2.4.1.25), encoded by LOC117918727.
- Orthophosphate + Starch, X+3 glucose units <-> Glucose 1-phosphate + Starch, X+2 glucose units in the chloroplast. 1,4-alpha-D-Glucan:orthophosphate alpha-D-glucosyltransferase (EC 3.2.1.1, 2.4.1.1), encoded by LOC117911825 or LOC117923586 or LOC117925697 or LOC117929873.
- Orthophosphate + Starch, X+2 glucose units -> Glucose 1-phosphate + Starch, X+1 glucose units in the chloroplast. (starch) phosphorylase (EC 3.2.1.1, 2.4.1.1), encoded by At1g69830 and lcl_NC_048436.1_prot_XP_034687992.1_1123.
- ADP-Glucose + Starch, X+1 glucose units -> Adenosine 5-diphosphate + H+, proton + Starch, X+2 glucose units in the chloroplast. starch synthase (EC 2.4.1.21), encoded by LOC117923817 or LOC117931242 or LOC117933849.
- UDP-Glucose + Starch, X+2 glucose units -> Uridine diphosphate + H+, proton + Starch, X+3 glucose units in the chloroplast. UDP-glucose:glycogen 4-alpha-D-glucosyltransferase (EC 2.4.1.242), encoded by LOC117904518.
- H2O, water + Sucrose 6'-phosphate -> Orthophosphate + 2 H+, proton + Sucrose in the chloroplast. sucrose-6F-phosphate phosphohydrolase (EC 3.1.3.24), encoded by Potri.006G199800 or Potri.008G013300 or Potri.016G066100. Evidence and GPR from Uniprot or BRENDA
- H2O, water + Sucrose -> Glucose + D-Fructose in the chloroplast. sucrose glucohydrolase (EC 3.2.1.10, 3.2.1.20, 3.2.1.26, 3.2.1.48), encoded by LOC117914368 or LOC117915975 or LOC117930716. Evidence and GPR from Uniprot or BRENDA
- UDP-Glucose + D-Fructose -> Uridine diphosphate + H+, proton + Sucrose in the chloroplast. UDP-glucose:D-fructose 2-alpha-D-glucosyltransferase (EC 2.4.1.13), encoded by lcl_NC_048435.1_prot_XP_034686223.1_43. Evidence and GPR from Uniprot or BRENDA
- H2O, water + Sucrose 6-phosphate -> D-Glucose 6-phosphate + D-Fructose in the chloroplast. sucrose 6-phosphate fructohydrolase (EC 3.2.1.26), encoded by LOC117914368 or LOC117915975 or LOC117930716. Imported from aragem model, gpr from Uniprot

Genes: LOC117904518, LOC117906935, LOC117906609, lcl_NC_048448.1_prot_XP_034675601.1_753, LOC117933642, lcl_NC_048446.1_prot_XP_034711006.1_745, lcl_NC_048431.1_prot_XP_034686946.1_780, At1g05610, At1g27680, At2g21590, At4g39210, At5g19220, lcl_NC_048442.1_prot_XP_034701558.1_780, LOC117923817, LOC117931242, LOC117933849, At1g69830, At2g32290, lcl_NC_048435.1_prot_XP_034686412.1_1189, At4g00490, At4g15210, At4g17090, At5g18670, LOC117918727, lcl_NC_048436.1_prot_XP_034687992.1_1123, LOC117911825, LOC117923586, LOC117925697, LOC117929873, LOC117930681, LOC117914368, LOC117915975, LOC117930716, lcl_NC_048435.1_prot_XP_034686223.1_43, Potri.006G199800, Potri.008G013300, Potri.016G066100, Potri.018G124700, Potri.018G025100, Potri.006G064300, Potri.017G057800, Potri.013G095500, Potri.001G317600

Subsystem: Starch and sucrose metabolism